A KEGG organism pathway
Organism: Ochrobactrum sp. EEELCW01 (Prokaryotes > Bacteria > Alphaproteobacteria > Ochrobactrum)
The steps and any description are KEGG's general ones. This genome's genes are matched to them by orthology.
Only part of this genome's gene assignments is listed here.

## Reaction sequence 1 (genes listed for only part of it)
Step 1: D-Fructose 6-phosphate <=> D-Mannose 6-phosphate. D-Mannose 6-phosphate <=> D-Fructose 6-phosphate (R00772, EC 5.3.1.8). Catalysed by mannose-1-phosphate guanylyltransferase / mannose-6-phosphate isomerase: GTN27_03005.
Step 2: D-Mannose 6-phosphate <=> D-Mannose 1-phosphate. Reaction R01818.
Step 3: D-Mannose 1-phosphate => GDP-mannose. GTP + D-Mannose 1-phosphate <=> Diphosphate + GDP-mannose (R00885, EC 2.7.7.13). Catalysed by mannose-1-phosphate guanylyltransferase / mannose-6-phosphate isomerase: GTN27_03005.

## Further reactions
* GDP-mannose => GDP-4-dehydro-6-deoxy-D-mannose. GDP-mannose <=> GDP-4-dehydro-6-deoxy-D-mannose + H2O (R00888, EC 4.2.1.47). Catalysed by GDPmannose 4,6-dehydratase: gmd (GTN27_18515).
* D-Fructose => D-Fructose 6-phosphate. ATP + D-Fructose <=> ADP + D-Fructose 6-phosphate (R00760, EC 2.7.1.4). Catalysed by fructokinase: GTN27_00665.
* D-Fructose 1,6-bisphosphate => D-Fructose 6-phosphate. D-Fructose 1,6-bisphosphate + H2O <=> D-Fructose 6-phosphate + Orthophosphate (R00762, EC 3.1.3.11). Catalysed by fructose-1,6-bisphosphatase I: GTN27_20250; fructose-1,6-bisphosphatase II / sedoheptulose-1,7-bisphosphatase: glpX (GTN27_07175).
* D-Fructose 1,6-bisphosphate <=> D-Glyceraldehyde 3-phosphate. D-Fructose 1,6-bisphosphate <=> Glycerone phosphate + D-Glyceraldehyde 3-phosphate (R01068, EC 4.1.2.13). Catalysed by fructose-bisphosphate aldolase, class I: GTN27_10420; fructose-bisphosphate aldolase, class II: GTN27_20245.
* D-Fructose 1-phosphate <=> Glycerone phosphate + D-Glyceraldehyde (R02568, EC 4.1.2.13). Catalysed by fructose-bisphosphate aldolase, class I: GTN27_10420; fructose-bisphosphate aldolase, class II: GTN27_20245.
* L-Rhamnose <=> L-Rhamnulose (R02437, EC 5.3.1.14). Catalysed by L-rhamnose isomerase / sugar isomerase: rhaI (GTN27_17520).
* D-Sorbitol <=> D-Fructose. D-Sorbitol + NAD+ <=> D-Fructose + NADH + H+ (R00875, EC 1.1.1.-). Catalysed by galactitol 2-dehydrogenase / sorbitol dehydrogenase: GTN27_16180.
* alpha-D-Glucose <=> D-Fructose (R00878, EC 5.3.1.5). Catalysed by xylose isomerase: xylA (GTN27_18320).
* D-Sorbitol => Sorbitol 6-phosphate. Protein N(pi)-phospho-L-histidine + D-Sorbitol <=> Protein histidine + Sorbitol 6-phosphate (R05820, EC 2.7.1.198). Catalysed by glucitol/sorbitol PTS system EIIB component: GTN27_14350.
* L-Fuconate => 2-Dehydro-3-deoxy-L-fuconate. L-Fuconate <=> 2-Dehydro-3-deoxy-L-fuconate + H2O (R03688, EC 4.2.1.68). Catalysed by L-fuconate dehydratase: GTN27_01310.

The pathway described above: Fructose and mannose metabolism - Ochrobactrum sp. EEELCW01
KEGG pathway ocl00051
Class: Metabolism > Carbohydrate metabolism

## Modules complete in this genome
* GDP-Man biosynthesis, Fru-6P => GDP-Man (M01000)
